target_model_Cluster22_t1pks (kaist-sbml/gem): Nucleotide Salvage Pathway
Organism: an organism or community that the file does not name
95 reactions and 44 genes.

1. 2',3'-cyclic-nucleotide phosphodiesterase (UMP)
   H2O + 2',3'-Cyclic UMP => 3'-UMP + H+  (extracellular)
   Genes: XNR_RS24100

2. 3'-nucleotidase (UMP)
   3'-UMP + H2O => Phosphate + Uridine  (extracellular)
   Genes: XNR_RS24100

3. 2',3'-cyclic-nucleotide phosphodiesterase (CMP)
   H2O + 2',3'-Cyclic CMP => H+ + 3'-cmp  (extracellular)
   Genes: XNR_RS24100

4. 3'-nucleotidase (CMP)
   3'-cmp + H2O => Phosphate + Cytidine  (extracellular)
   Genes: XNR_RS24100

5. 2',3'-cyclic-nucleotide phosphodiesterase (AMP)
   2',3'-Cyclic AMP + H2O => H+ + 3'-AMP  (extracellular)
   Genes: XNR_RS24100

6. 3'-nucleotidase (AMP)
   3'-AMP + H2O => Phosphate + Adenosine  (extracellular)
   Genes: XNR_RS24100

7. 2',3'-cyclic-nucleotide phosphodiesterase (GMP)
   2',3'-Cyclic GMP + H2O => H+ + 3'-GMP  (extracellular)
   Genes: XNR_RS24100

8. 3'-nucleotidase (GMP)
   H2O + 3'-GMP => Phosphate + Guanosine  (extracellular)
   Genes: XNR_RS24100

9. Adenosine deaminase, EC 3.5.4.4
   H2O + Adenosine + H+ => Ammonium + Inosine  (cytoplasm)
   Genes: XNR_RS18335 or XNR_RS05865 or XNR_RS21755 or XNR_RS19765 or XNR_RS19765 or XNR_RS05865

10. purine-nucleoside phosphorylase (Inosine), EC 2.4.2.1, 2.4.2.15
   Phosphate + Inosine <=> Hypoxanthine + alpha-D-Ribose 1-phosphate  (cytoplasm)
   Genes: XNR_RS19870

11. hypoxanthine dehydrogenase, EC 1.17.1.4
   NAD+ + H2O + Hypoxanthine => NADH + Xanthine + H+  (cytoplasm)
   Genes: (XNR_RS03245 and XNR_RS09090 and XNR_RS03235 and XNR_RS28485 and XNR_RS01805) or (XNR_RS02810 and XNR_RS02805 and XNR_RS03235 and XNR_RS02800) or (XNR_RS03235 and XNR_RS02800 and XNR_RS01805 and XNR_RS02805 and XNR_RS02810 and XNR_RS01800)

12. purine-nucleoside phosphorylase (Xanthosine), EC 2.4.2.-, 2.4.2.1
   Xanthosine + Phosphate <=> alpha-D-Ribose 1-phosphate + Xanthine  (cytoplasm)
   Genes: XNR_RS19870

13. purine-nucleoside phosphorylase (Adenosine), EC 2.4.2.1
   Phosphate + Adenosine <=> Adenine + alpha-D-Ribose 1-phosphate  (cytoplasm)
   Genes: XNR_RS19870

14. adenine phosphoribosyltransferase, EC 2.4.2.7, 2.4.2.8
   Adenine + 5-Phospho-alpha-D-ribose 1-diphosphate => Diphosphate + AMP  (cytoplasm)
   Genes: XNR_RS26465

15. purine-nucleoside phosphorylase (Deoxyadenosine), EC 2.4.2.1
   Phosphate + Deoxyadenosine <=> 2-Deoxy-D-ribose 1-phosphate + Adenine  (cytoplasm)
   Genes: XNR_RS19870

16. deoxyuridine phosphorylase, EC 2.4.2.1, 2.4.2.2, 2.4.2.3
   Phosphate + Deoxyuridine <=> 2-Deoxy-D-ribose 1-phosphate + Uracil  (cytoplasm)
   Genes: XNR_RS19705

17. purine-nucleoside phosphorylase (Deoxyguanosine), EC 2.4.2.1, 2.4.2.4
   Deoxyguanosine + Phosphate <=> Guanine + 2-Deoxy-D-ribose 1-phosphate  (cytoplasm)
   Genes: XNR_RS19870

18. purine-nucleoside phosphorylase (Deoxyinosine), EC 2.4.2.1, 2.4.2.4
   Phosphate + Deoxyinosine <=> Hypoxanthine + 2-Deoxy-D-ribose 1-phosphate  (cytoplasm)
   Genes: XNR_RS19870

19. thymidine phosphorylase, EC 2.4.2.2, 2.4.2.4
   Phosphate + Thymidine <=> 2-Deoxy-D-ribose 1-phosphate + Thymine  (cytoplasm)
   Genes: XNR_RS19705

20. hypoxanthine phosphoribosyltransferase (Hypoxanthine), EC 2.4.2.8
   Hypoxanthine + 5-Phospho-alpha-D-ribose 1-diphosphate => IMP + Diphosphate  (cytoplasm)
   Genes: XNR_RS17010

21. guanine phosphoribosyltransferase, EC 2.4.2.22, 2.4.2.7, 2.4.2.8
   Guanine + 5-Phospho-alpha-D-ribose 1-diphosphate => GMP + Diphosphate  (cytoplasm)
   Genes: XNR_RS17010

22. guanylate kinase (GMP:ATP, irreversible)
   GMP + ATP => ADP + GDP  (cytoplasm)
   Genes: XNR_RS26630

23. guanylate kinase (GMP:dATP, irreversible)
   dATP + GMP => dADP + GDP  (cytoplasm)
   Genes: XNR_RS26630

24. deoxyadenylate kinase, EC 2.7.4.11, 2.7.4.13, 2.7.4.3
   ATP + dAMP <=> ADP + dADP  (cytoplasm)
   Genes: XNR_RS18580

25. nucleoside-diphosphate kinase (ATP:dADP), EC 2.7.4.6
   dADP + ATP <=> ADP + dATP  (cytoplasm)
   Genes: XNR_RS21460

26. Nucleoside triphosphate pyrophosphorylase (datp), EC 3.6.1.19, 3.6.1.9
   H2O + dATP => Diphosphate + H+ + dAMP  (cytoplasm)
   Genes: XNR_RS09965

27. purine-nucleoside phosphorylase (Guanosine), EC 2.4.2.1, 2.4.2.15
   Guanosine + Phosphate <=> Guanine + alpha-D-Ribose 1-phosphate  (cytoplasm)
   Genes: XNR_RS19870

28. uracil phosphoribosyltransferase, EC 2.4.2.9
   5-Phospho-alpha-D-ribose 1-diphosphate + Uracil => Diphosphate + UMP  (cytoplasm)
   Genes: XNR_RS26585

29. UMP kinase, EC 2.7.4.14, 2.7.4.22, 2.7.4.4
   ATP + UMP <=> UDP + ADP  (cytoplasm)
   Genes: XNR_RS05950

30. xanthine dehydrogenase, EC 1.17.1.4
   NAD+ + Xanthine + H2O => NADH + Urate + H+  (cytoplasm)
   Genes: (XNR_RS03245 and XNR_RS09090 and XNR_RS03235 and XNR_RS28485 and XNR_RS01805) or (XNR_RS02805 and XNR_RS03235 and XNR_RS02800)

31. adenylate kinase, EC 2.7.4.3
   ATP + AMP <=> 2 ADP  (cytoplasm)
   Genes: XNR_RS18580

32. adentylate kinase (GTP, irreversible)
   AMP + GTP => ADP + GDP  (cytoplasm)
   Genes: XNR_RS18580

33. adenylate cyclase, EC 4.6.1.1
   ATP => cAMP + Diphosphate  (cytoplasm)
   Genes: XNR_RS12880 or XNR_RS19930

34. adenosine kinase, EC 2.7.1.20, 2.7.1.74
   ATP + Adenosine => ADP + AMP + H+  (cytoplasm)
   Genes: XNR_RS23385

35. ADPribose diphosphatase, EC 3.6.1.13
   H2O + ADPribose => alpha-D-Ribose 5-phosphate + AMP + 2 H+  (cytoplasm)
   Genes: XNR_RS25010

36. Cytosine deaminase, EC 3.5.4.1
   H2O + H+ + Cytosine => Ammonium + Uracil  (cytoplasm)
   Genes: XNR_RS18295

37. cytidine deaminase, EC 3.5.4.5
   H2O + Cytidine + H+ => Ammonium + Uridine  (cytoplasm)
   Genes: XNR_RS19700

38. cytidylate kinase (CMP), EC 2.7.4.14, 2.7.4.25
   CMP + ATP <=> CDP + ADP  (cytoplasm)
   Genes: XNR_RS25075

39. nucleoside-diphosphate kinase (ATP:CDP), EC 2.7.4.6
   CDP + ATP <=> ADP + CTP  (cytoplasm)
   Genes: XNR_RS21460

40. dCTP deaminase, EC 3.5.4.13
   H2O + CTP + H+ => Ammonium + UTP  (cytoplasm)
   Genes: XNR_RS15520

41. nucleoside-diphosphate kinase (ATP:UDP), EC 2.7.4.6
   ATP + UDP <=> UTP + ADP  (cytoplasm)
   Genes: XNR_RS21460

42. Nucleoside triphosphate pyrophosphorylase (utp), EC 3.6.1.8, 3.6.1.9
   H2O + UTP => Diphosphate + UMP + H+  (cytoplasm)
   Genes: XNR_RS09965

43. nucleoside-triphosphatase (CTP), EC 3.6.1.15, 3.6.1.5
   CTP + H2O => CDP + Phosphate + H+  (cytoplasm)
   Genes: XNR_RS03320

44. ribonucleoside-diphosphate reductase (CDP), EC 1.17.4.1
   Reduced thioredoxin + CDP => Oxidized thioredoxin + H2O + dCDP  (cytoplasm)
   Genes: (XNR_RS07835 and XNR_RS07830 and XNR_RS05245) or (XNR_RS28145 and XNR_RS05245) or XNR_RS14865 or XNR_RS14865

45. cytidylate kinase (dCMP), EC 2.7.4.13, 2.7.4.14, 2.7.4.25
   dCMP + ATP <=> ADP + dCDP  (cytoplasm)
   Genes: XNR_RS25075

46. nucleoside-diphosphate kinase (ATP:dCDP), EC 2.7.4.6
   ATP + dCDP <=> dCTP + ADP  (cytoplasm)
   Genes: XNR_RS21460

47. dCTP deaminase, EC 3.5.4.13
   H2O + dCTP + H+ => Ammonium + dUTP  (cytoplasm)
   Genes: XNR_RS15520

48. dUTP diphosphatase, EC 3.6.1.-, 3.6.1.23, 3.6.1.9
   H2O + dUTP => dUMP + Diphosphate + H+  (cytoplasm)
   Genes: XNR_RS04975

49. thymidylate synthase (Flavin-dependent), EC 2.1.1.45
   Reduced FMN + 5,10-Methylenetetrahydrofolate + dUMP => 5,6,7,8-Tetrahydrofolate + FMN + dTMP  (cytoplasm)
   Genes: XNR_RS05575

50. dTMP kinase, EC 2.7.4.12, 2.7.4.13, 2.7.4.9
   ATP + dTMP <=> dTDP + ADP  (cytoplasm)

51. nucleoside-diphosphate kinase (ATP:dTDP), EC 2.7.4.6
   dTDP + ATP <=> dTTP + ADP  (cytoplasm)
   Genes: XNR_RS21460

52. Nucleoside triphosphate pyrophosphorylase (dttp), EC 3.6.1.19, 3.6.1.9
   dTTP + H2O => H+ + dTMP + Diphosphate  (cytoplasm)
   Genes: XNR_RS09965

53. nucleoside-diphosphate kinase (ATP:dUDP), EC 2.7.4.6
   ATP + dUDP <=> ADP + dUTP  (cytoplasm)
   Genes: XNR_RS21460

54. Nucleoside triphosphate pyrophosphorylase (dctp), EC 3.6.1.12, 3.6.1.65, 3.6.1.9
   dCTP + H2O => Diphosphate + H+ + dCMP  (cytoplasm)
   Genes: XNR_RS09965

55. ribonucleoside-diphosphate reductase (CDP) (mycothiol)
   2 mycothiol (reduced) + CDP => H2O + dCDP + mycothiol (oxidized - dimer)  (cytoplasm)
   Genes: (XNR_RS07835 and XNR_RS07830 and XNR_RS05245) or XNR_RS05245

56. Nucleoside triphosphate pyrophosphorylase (ctp), EC 3.6.1.65, 3.6.1.8, 3.6.1.9
   H2O + CTP => Diphosphate + CMP + H+  (cytoplasm)
   Genes: XNR_RS09965

57. Deoxyadenosine deaminase, EC 3.5.4.4
   H2O + Deoxyadenosine + H+ => Ammonium + Deoxyinosine  (cytoplasm)
   Genes: XNR_RS18335 or XNR_RS05865 or XNR_RS21755 or XNR_RS19765 or XNR_RS19765 or XNR_RS05865

58. deoxycytidine deaminase, EC 3.5.4.5
   Deoxycytidine + H2O + H+ => Ammonium + Deoxyuridine  (cytoplasm)
   Genes: XNR_RS19700

59. guanylate cyclase, EC 4.6.1.1, 4.6.1.2
   GTP => Diphosphate + 3',5'-Cyclic GMP  (cytoplasm)
   Genes: XNR_RS12880 or XNR_RS19930

60. nucleoside-diphosphate kinase (ATP:GDP), EC 2.7.4.6
   GDP + ATP <=> ADP + GTP  (cytoplasm)
   Genes: XNR_RS21460

61. nicotinate-nucleotide adenylyltransferase
   ATP + H+ + Nicotinate D-ribonucleotide => Diphosphate + Deamino-NAD+  (cytoplasm)
   Genes: XNR_RS21580

62. 5'-nucleotidase (XMP)
   Xanthosine 5'-phosphate + H2O => Xanthosine + Phosphate  (extracellular)
   Genes: XNR_RS16420

63. 5'-nucleotidase (IMP)
   IMP + H2O => Inosine + Phosphate  (extracellular)
   Genes: XNR_RS16420

64. 5'-nucleotidase (dIMP)
   dIMP + H2O => Phosphate + Deoxyinosine  (extracellular)
   Genes: XNR_RS16420

65. 5'-nucleotidase (dUMP)
   dUMP + H2O => Phosphate + Deoxyuridine  (extracellular)
   Genes: XNR_RS16420

66. 5'-nucleotidase (UMP), EC 3.1.3.5
   UMP + H2O => Phosphate + Uridine  (extracellular)
   Genes: XNR_RS16420

67. 5'-nucleotidase (dCMP)
   H2O + dCMP => Phosphate + Deoxycytidine  (extracellular)
   Genes: XNR_RS16420

68. 5'-nucleotidase (CMP), EC 3.1.3.5, 3.1.3.91
   CMP + H2O => Phosphate + Cytidine  (extracellular)
   Genes: XNR_RS16420

69. 5'-nucleotidase (dTMP)
   dTMP + H2O => Thymidine + Phosphate  (extracellular)
   Genes: XNR_RS16420

70. 5'-nucleotidase (dAMP)
   H2O + dAMP => Deoxyadenosine + Phosphate  (extracellular)
   Genes: XNR_RS16420

71. 5'-nucleotidase (AMP), EC 3.1.3.5
   AMP + H2O => Phosphate + Adenosine  (extracellular)
   Genes: XNR_RS16420

72. 5'-nucleotidase (dGMP)
   dGMP + H2O => Phosphate + Deoxyguanosine  (extracellular)
   Genes: XNR_RS16420

73. 5'-nucleotidase (GMP), EC 3.1.3.5
   GMP + H2O => Phosphate + Guanosine  (extracellular)
   Genes: XNR_RS16420

74. nucleoside-triphosphatase (ATP), EC 3.6.1.15, 3.6.1.3, 3.6.1.5
   ATP + H2O => ADP + Phosphate + H+  (cytoplasm)
   Genes: XNR_RS03320

75. nucleoside-triphosphatase (GTP), EC 3.6.1.15, 3.6.1.5, 3.6.5.1
   GTP + H2O => Phosphate + H+ + GDP  (cytoplasm)
   Genes: XNR_RS03320

76. Nucleoside triphosphate pyrophosphorylase (ditp), EC 3.6.1.-, 3.6.1.66
   dITP + H2O => H+ + dIMP + Diphosphate  (cytoplasm)
   Genes: XNR_RS08815

77. Nucleoside triphosphate pyrophosphorylase (xtp), EC 3.6.1.-, 3.6.1.66
   H2O + XTP => Xanthosine 5'-phosphate + H+ + Diphosphate  (cytoplasm)
   Genes: XNR_RS08815

78. Nucleoside triphosphate pyrophosphorylase (gtp), EC 3.6.1.-, 3.6.1.8, 3.6.1.9
   H2O + GTP => Diphosphate + H+ + GMP  (cytoplasm)
   Genes: XNR_RS09965

79. Nucleoside triphosphate pyrophosphorylase (atp), EC 3.6.1.8, 3.6.1.9
   H2O + ATP => Diphosphate + AMP + H+  (cytoplasm)
   Genes: XNR_RS09965

80. Nucleoside triphosphate tripolyhydrolase
   H2O + GTP => Inorganic triphosphate + Guanosine  (cytoplasm)
   Genes: XNR_RS22205

81. adenylate kinase (Inorganic triphosphate, irreversible)
   Inorganic triphosphate + AMP => Diphosphate + ADP  (cytoplasm)
   Genes: XNR_RS18580

82. ribonucleoside-diphosphate reductase (ADP), EC 1.17.4.1
   Reduced thioredoxin + ADP => Oxidized thioredoxin + dADP + H2O  (cytoplasm)
   Genes: (XNR_RS07835 and XNR_RS07830 and XNR_RS05245) or (XNR_RS28145 and XNR_RS05245) or XNR_RS14865 or XNR_RS14865

83. ribonucleoside-diphosphate reductase (ADP) (mycothiol)
   2 mycothiol (reduced) + ADP => dADP + H2O + mycothiol (oxidized - dimer)  (cytoplasm)
   Genes: (XNR_RS07835 and XNR_RS07830 and XNR_RS05245) or XNR_RS05245

84. ribonucleoside-diphosphate reductase (GDP), EC 1.17.4.1
   Reduced thioredoxin + GDP => H2O + Oxidized thioredoxin + dGDP  (cytoplasm)
   Genes: (XNR_RS07835 and XNR_RS07830 and XNR_RS05245) or (XNR_RS28145 and XNR_RS05245) or XNR_RS14865 or XNR_RS14865

85. deoxyguanylate kinase (dGMP:ATP), EC 2.7.4.12, 2.7.4.13, 2.7.4.8
   ATP + dGMP <=> dGDP + ADP  (cytoplasm)
   Genes: XNR_RS26630

86. nucleoside-diphosphate kinase (ATP:dGDP), EC 2.7.4.6
   dGDP + ATP <=> ADP + dGTP  (cytoplasm)
   Genes: XNR_RS21460

87. Nucleoside triphosphate pyrophosphorylase (dgtp), EC 3.6.1.-, 3.6.1.19, 3.6.1.9
   dGTP + H2O => Diphosphate + H+ + dGMP  (cytoplasm)
   Genes: XNR_RS09965

88. Nucleoside triphosphate tripolyhydrolase, EC 3.1.5.1
   dGTP + H2O => Deoxyguanosine + Inorganic triphosphate  (cytoplasm)
   Genes: XNR_RS22205

89. ribonucleoside-diphosphate reductase (GDP) (mycothiol)
   2 mycothiol (reduced) + GDP => H2O + mycothiol (oxidized - dimer) + dGDP  (cytoplasm)
   Genes: (XNR_RS07835 and XNR_RS07830 and XNR_RS05245) or XNR_RS05245

90. ribonucleoside-diphosphate reductase (UDP), EC 1.17.4.1
   UDP + Reduced thioredoxin => H2O + Oxidized thioredoxin + dUDP  (cytoplasm)
   Genes: (XNR_RS07835 and XNR_RS07830 and XNR_RS05245) or (XNR_RS28145 and XNR_RS05245) or XNR_RS14865 or XNR_RS14865

91. ribonucleoside-diphosphate reductase (UDP) (mycothiol)
   UDP + 2 mycothiol (reduced) => H2O + mycothiol (oxidized - dimer) + dUDP  (cytoplasm)
   Genes: (XNR_RS07835 and XNR_RS07830 and XNR_RS05245) or XNR_RS05245

92. adentylate kinase (ITP, irreversible)
   AMP + ITP => ADP + IDP  (cytoplasm)
   Genes: XNR_RS18580

93. nucleoside-diphosphate kinase (ATP:IDP), EC 2.7.4.6
   ATP + IDP <=> ADP + ITP  (cytoplasm)
   Genes: XNR_RS21460

94. nucleoside-triphosphatase (ITP), EC 3.6.1, 3.6.1.5
   H2O + ITP => Phosphate + H+ + IDP  (cytoplasm)
   Genes: XNR_RS03320

95. Nucleoside triphosphate pyrophosphorylase (itp), EC 3.6.1.-, 3.6.1.8, 3.6.1.9
   H2O + ITP => Diphosphate + H+ + IMP  (cytoplasm)
   Genes: XNR_RS08815